One subsystem of Automatically generated model for Zebrafish-Full-dko - Zebrafish-Full-dko (SimonLammmm/ad-pd-retinoid), a genome-scale metabolic model of an organism or community that the file does not name: 11 reactions.
The model file names no subsystems; reactions are grouped by the subsystem or pathway that their identifiers have in BiGG, VMH, KEGG or MetaCyc, so a group may be only a fragment of its pathway.

reaction | equation | compartment | EC | gene rule | PMID
UTP:uridine 5'-phosphotransferase [cytosol] | UTP + Uridine → UDP + UMP | cytoplasm | 2.7.1.48 | - | -
dATP:cytidine 5'-phosphotransferase [cytosol] | DATP + Cytidine → CMP + DADP | cytoplasm | 2.7.1.48 | - | -
dATP:uridine 5'-phosphotransferase [cytosol] | DATP + Uridine → UMP + DADP | cytoplasm | 2.7.1.48 | - | -
dGTP:uridine 5'-phosphotransferase [cytosol] | DGTP + Uridine → UMP + DGDP | cytoplasm | 2.7.1.48 | - | -
dGTP:cytidine 5'-phosphotransferase [cytosol] | DGTP + Cytidine → CMP + DGDP | cytoplasm | 2.7.1.48 | - | -
dTTP:cytidine 5'-phosphotransferase [cytosol] | DTTP + Cytidine → CMP + DTDP | cytoplasm | 2.7.1.48 | - | -
dTTP:uridine 5'-phosphotransferase [cytosol] | Uridine + DTTP → UMP + DTDP | cytoplasm | 2.7.1.48 | - | -
dCTP:uridine 5'-phosphotransferase [cytosol] | Uridine + DCTP → UMP + DCDP | cytoplasm | 2.7.1.48 | - | -
dUTP:uridine 5'-phosphotransferase [cytosol] | Uridine + DUTP → UMP + DUDP | cytoplasm | 2.7.1.48 | - | -
dCTP:cytidine 5'-phosphotransferase [cytosol] | DCTP + Cytidine → CMP + DCDP | cytoplasm | 2.7.1.48 | - | -
dUTP:cytidine 5'-phosphotransferase [cytosol] | DUTP + Cytidine → CMP + DUDP | cytoplasm | 2.7.1.48 | - | -

Subsystem: Pyrimidine synthesis